AGORA2 Enterococcus faecalis TX0027: Citric acid cycle
Organism: Enterococcus faecalis TX0027
5 reactions and 8 genes.

- Citrate => Acetate + Oxaloacetate in the cytosol. Citrate Lyase (EC 4.1.3.6), encoded by HMPREF9501_RS07990 or HMPREF9501_RS07995 or HMPREF9501_RS07985. Rhea 10763; KEGG R00362; MetaNetX MNXR96731.
- L-malate + NAD+ <=> H+ + NADH + Oxaloacetate in the cytosol. Malate Dehydrogenase (EC 1.1.1.299, 1.1.1.37), encoded by 749498.3.2696_38.peg or 749498.3.600_38.peg. Rhea 21435; KEGG R00342; MetaNetX MNXR101439.
- ITP(3-) + Oxaloacetate => CO2 + IDP(3-) + Phosphoenolpyruvate in the cytosol. ITP oxaloacetate carboxy lyase adding ITP phosphoenolpyruvate forming, irreversible, encoded by WP_002365039.1 or HMPREF9501_RS13490.
- Fumarate + Ubiquinol-8 => Ubiquinone-8 + Succinate in the cytosol. fumarate reductase (EC 1.3.99.1), no gene assigned.
- FAD + Succinate <=> FADH2 + Fumarate in the cytosol. succinate dehydrogenase (EC 1.3.5.2), encoded by HMPREF9501_RS10230. MetaNetX MNXR82874.

Genes: HMPREF9501_RS07990, HMPREF9501_RS07995, HMPREF9501_RS07985, 749498.3.2696_38.peg, 749498.3.600_38.peg, WP_002365039.1, HMPREF9501_RS13490, HMPREF9501_RS10230